Cardiolipin Biosynthesis CL(a-13:0/14:0/a-21:0/i-24:0) (SMP0675468)

Organism: Rattus norvegicus
Category: Metabolite Pathway / Metabolic
Propagated by homology from SMP0230741

Summary
Cardiolipin (CL) is an important component of the inner mitochondrial membrane where it constitutes about 20% of the total lipid composition. It is essential for the optimal function of numerous enzymes that are involved in mitochondrial energy metabolism (Wikipedia). Cardiolipin biosynthesis occurs mainly in the mitochondria, but there also exists an alternative synthesis route for CDP-diacylglycerol that takes place in the endoplasmic reticulum. This second route may supplement this pathway. All membrane-localized enzymes are coloured dark green in the image. First, dihydroxyacetone phosphate (or glycerone phosphate) from glycolysis is used by the cytosolic enzyme glycerol-3-phosphate dehydrogenase [NAD(+)] to synthesize sn-glycerol 3-phosphate. Second, the mitochondrial outer membrane enzyme glycerol-3-phosphate acyltransferase esterifies an acyl-group to the sn-1 position of sn-glycerol 3-phosphate to form 1-acyl-sn-glycerol 3-phosphate (lysophosphatidic acid or LPA). Third, the enzyme 1-acyl-sn-glycerol-3-phosphate acyltransferase converts LPA into phosphatidic acid (PA or 1,2-diacyl-sn-glycerol 3-phosphate) by esterifying an acyl-group to the sn-2 position of the glycerol backbone. PA is then transferred to the inner mitochondrial membrane to continue cardiolipin synthesis. Fourth, magnesium-dependent phosphatidate cytidylyltransferase catalyzes the conversion of PA into CDP-diacylglycerol. Fifth, CDP-diacylglycerol--glycerol-3-phosphate 3-phosphatidyltransferase synthesizes phosphatidylglycerophosphate (PGP). Sixth, phosphatidylglycerophosphatase and protein-tyrosine phosphatase dephosphorylates PGP to form phosphatidylglycerol (PG). Last, cardiolipin synthase catalyzes the synthesis of cardiolipin by transferring a phosphatidyl group from a second CDP-diacylglycerol to PG. It requires a divalent metal cation cofactor.

References
PMID 15057822, PMID 22673903, PMID 15489334, PMID 15632090